One subsystem of output_orthofinder_from_CFT073 (PaulineGHG/aucomana), a genome-scale metabolic model of an organism or community that the file does not name: 3 reactions and 3 genes.

1. Nicotinate-nucleotide--dimethylbenzimidazole phosphoribosyltransferase
   β-nicotinate D-ribonucleotide + 5,6-dimethylbenzimidazole -> α-ribazole 5'-phosphate + nicotinate + H+  (cytosol)
   Genes: UTI89_C2229

2. Cobalamin [5'-phosphate] synthase
   adenosylcobinamide-GDP + α-ribazole 5'-phosphate -> adenosylcobalamin 5'-phosphate + GMP + H+  (cytosol)
   Genes: UTI89_C2230

3. Alpha-ribazole-5'-phosphate phosphatase
   adenosylcobalamin 5'-phosphate + H2O -> adenosylcobalamin + phosphate  (cytosol)
   Genes: UTI89_C0641

Subsystem: superpathway of adenosylcobalamin salvage from cobinamide II